One subsystem of filtered-Reactions.tbl (DriesClose/Validation-PaRMMoSaHN), a genome-scale metabolic model of an organism or community that the file does not name: 9 reactions and 4 genes.

1. D-glucose-6-phosphate aldose-ketose-isomerase, EC 5.3.1.9
   D-glucose-6-phosphate <=> D-fructose-6-phosphate  (cytosol)
   Genes: EABAIN_11900
   KEGG R00771; MetaNetX MNXR106678

2. beta-D-Glucose 6-phosphate ketol-isomerase, EC 5.3.1.9
   beta-D-Glucose 6-phosphate <=> D-fructose-6-phosphate  (cytosol)
   Genes: EABAIN_11900

3. ATP:alpha-D-glucose-1-phosphate adenylyltransferase, EC 2.7.7.27
   ATP + Glucose-1-phosphate <=> PPi + ADPglucose  (cytosol)
   Genes: EABAIN_03825
   KEGG R00948; MetaNetX MNXR100243

4. glycogen synthase (ADPGlc), EC 2.4.1.21
   ADPglucose + glycogen(n-1) => ADP + Glycogen  (cytosol)
   Genes: EABAIN_03835

5. 1,4-alpha-glucan branching enzyme, EC 2.4.1.18
   Amylose <=> Glycogen  (cytosol)
   Genes: EABAIN_00615

6. alpha-D-Glucose 6-phosphate ketol-isomerase, EC 5.3.1.9
   D-glucose-6-phosphate <=> beta-D-Glucose 6-phosphate  (cytosol)
   Genes: EABAIN_11900

7. 1,4-alpha-glucan branching enzyme (glycogen -> bglycogen), EC 2.4.1.18
   branching glycogen => Glycogen  (cytosol)
   Genes: EABAIN_00615

8. alpha-D-Glucose 6-phosphate ketol-isomerase, EC 5.3.1.9
   6-O-phosphonato-alpha-D-glucopyranose <=> 6-O-phosphonato-beta-D-fructofuranose  (cytosol)
   Genes: EABAIN_11900

9. rxn90051_c0, EC 2.4.1.21
   H2O + 4 ATP + 4 Glucose-1-phosphate => 4 PPi + 4 ADP + glycogen(n-1)  (cytosol)
   Genes: EABAIN_03835

Subsystem: starch biosynthesis